One subsystem of SRR22360816_bin.25 (ParkinsonLab/Chicken_microbiome), a genome-scale metabolic model of an organism or community that the file does not name: 84 reactions and 4 genes.

1. Butanoate:CoA ligase (AMP-forming), EC 6.2.1.3
   ATP + CoA + Butyrate -> PPi + H+ + AMP + Butyryl-CoA  (cytosol)

2. Palmitate:CoA ligase (AMP-forming), EC 6.2.1.3
   ATP + CoA + Palmitate -> PPi + H+ + AMP + Palmitoyl-CoA  (cytosol)

3. FACOAL140(ISO), EC 6.2.1.3
   ATP + CoA + fa1 -> PPi + AMP + fa1coa  (cytosol)

4. FACOAL150(anteiso), EC 6.2.1.3
   ATP + CoA + fa4 -> PPi + AMP + fa4coa  (cytosol)

5. FACOAL150(ISO), EC 6.2.1.3
   ATP + CoA + fa3 -> PPi + AMP + fa3coa  (cytosol)

6. FACOAL160(ISO), EC 6.2.1.3
   ATP + CoA + fa6 -> PPi + AMP + fa6coa  (cytosol)

7. FACOAL170(anteiso), EC 6.2.1.3
   ATP + CoA + fa12 -> PPi + AMP + fa12coa  (cytosol)

8. FACOAL170(ISO), EC 6.2.1.3
   ATP + CoA + fa11 -> PPi + AMP + fa11coa  (cytosol)

9. Dodecanoyl-[acyl-carrier protein]:malonyl-CoA C-acyltransferase(decarboxylating, oxoacyl- and enoyl-reducing), EC 1.3.1.9
   H+ + NADH + (2E)-Dodecenoyl-[acp] -> NAD + Dodecanoyl-ACP  (cytosol)
   Genes: k141_155335_4479_3715

10. dodecanoyl-[acyl-carrier-protein]:malonyl-[acyl-carrier-protein] C-acyltransferase (decarboxylating), EC 2.3.1.179, 2.3.1.41
   H+ + Dodecanoyl-ACP + Malonyl-acyl-carrierprotein- -> CO2 + ACP + 3-oxotetradecanoyl-acp  (cytosol)
   Genes: k141_92401_4888_3662 or k141_92401_7815_6907

11. Dodecanoyl-[acyl-carrier-protein] hydrolase, EC 3.1.2.21
   H2O + Dodecanoyl-ACP -> H+ + ACP + ddca  (cytosol)
   Genes: k141_76225_3542_1449

12. acyl-coenzyme A ligase, EC 6.2.1.3
   ATP + CoA + ddca -> PPi + H+ + AMP + Lauroyl-CoA  (cytosol)

13. (3R)-3-Hydroxybutanoyl-[acyl-carrier-protein] hydro-lyase, EC 4.2.1.59, 4.2.1.58, 4.2.1.60, 4.2.1.61
   (R)-3-Hydroxybutanoyl-[acyl-carrier protein] -> H2O + But-2-enoyl-[acyl-carrier protein]  (cytosol)

14. Butyryl-[acyl-carrier protein]:malonyl-CoA C-acyltransferase(decarboxylating, oxoacyl- and enoyl-reducing), EC 1.3.1.9
   H+ + NADH + But-2-enoyl-[acyl-carrier protein] -> NAD + Butyryl-ACP  (cytosol)
   Genes: k141_155335_4479_3715

15. butyryl-[acyl-carrier protein]:malonyl-[acyl-carrier-protein] C-acyltransferase (decarboxylating), EC 2.3.1.179, 2.3.1.41
   H+ + Butyryl-ACP + Malonyl-acyl-carrierprotein- -> CO2 + ACP + 3-Oxohexanoyl-[acp]  (cytosol)
   Genes: k141_92401_4888_3662 or k141_92401_7815_6907

16. 3-hydroxyacyl-[acyl-carrier-protein] dehydratase (n-C4:0), EC 4.2.1.59, 4.2.1.58, 4.2.1.60, 4.2.1.61
   (R)-3-Hydroxyacyl-[acyl-carrier protein] <-> H2O + But-2-enoyl-[acyl-carrier protein]  (cytosol)

17. (3R)-3-Hydroxybutanoyl-[acyl-carrier-protein] hydro-lyase, EC 4.2.1.59, 4.2.1.58, 4.2.1.60, 4.2.1.61
   D-3-Hydroxyhexanoyl-[acp] <-> H2O + (2E)-Hexenoyl-[acp]  (cytosol)

18. Hexanoyl-[acyl-carrier protein]:malonyl-CoA C-acyltransferase(decarboxylating, oxoacyl- and enoyl-reducing), EC 1.3.1.9
   H+ + NADH + (2E)-Hexenoyl-[acp] -> NAD + Hexanoyl-ACP  (cytosol)
   Genes: k141_155335_4479_3715

19. hexanoyl-[acyl-carrier protein]:malonyl-[acyl-carrier-protein] C-acyltransferase (decarboxylating), EC 2.3.1.179, 2.3.1.41
   H+ + Hexanoyl-ACP + Malonyl-acyl-carrierprotein- -> CO2 + ACP + 3-oxooctanoyl-acp  (cytosol)
   Genes: k141_92401_4888_3662 or k141_92401_7815_6907

20. (3R)-3-Hydroxypalmitoyl-[acyl-carrier-protein] hydro-lyase, EC 4.2.1.59, 4.2.1.58, 4.2.1.60, 4.2.1.61
   R-3-hydroxypalmitoyl-acyl-carrierprotein- <-> H2O + (2E)-Hexadecenoyl-[acp]  (cytosol)

21. Hexadecanoyl-[acyl-carrier protein]:malonyl-CoA C-acyltransferase(decarboxylating, oxoacyl- and enoyl-reducing), EC 1.3.1.9
   H+ + NADH + (2E)-Hexadecenoyl-[acp] -> NAD + hexadecanoyl-acp  (cytosol)
   Genes: k141_155335_4479_3715

22. trans hexadecenoyl-[acp] reductase, EC 1.3.1.9
   H+ + NADH + (2E)-Hexadecenoyl-[acp] -> NAD + Palmitoyl-ACP  (cytosol)
   Genes: k141_155335_4479_3715

23. 3-oxoacyl-[acyl-carrier-protein] synthase (n-C18:0), EC 2.3.1.179, 2.3.1.41
   H+ + Malonyl-acyl-carrierprotein- + Palmitoyl-ACP -> CO2 + ACP + 3-Oxooctadecanoyl-[acyl-carrier protein]  (cytosol)
   Genes: k141_92401_4888_3662

24. (3R)-3-Hydroxybutanoyl-[acyl-carrier-protein] hydro-lyase, EC 4.2.1.59, 4.2.1.58, 4.2.1.60, 4.2.1.61
   (R)-3-Hydroxydecanoyl-[acyl-carrier protein] <-> H2O + (2E)-Decenoyl-[acp]  (cytosol)

25. Decanoyl-[acyl-carrier protein]:malonyl-CoA C-acyltransferase(decarboxylating, oxoacyl- and enoyl-reducing), EC 1.3.1.9
   H+ + NADH + (2E)-Decenoyl-[acp] -> NAD + Decanoyl-ACP  (cytosol)
   Genes: k141_155335_4479_3715

26. Decanoyl-[acyl-carrier protein]:malonyl-[acyl-carrier-protein] C-acyltransferase (decarboxylating), EC 2.3.1.179, 2.3.1.41
   H+ + Decanoyl-ACP + Malonyl-acyl-carrierprotein- -> CO2 + ACP + 3-oxododecanoyl-acp  (cytosol)
   Genes: k141_92401_4888_3662 or k141_92401_7815_6907

27. fatty-acyl-ACP hydrolase, EC 3.1.2.14
   H2O + Decanoyl-ACP -> H+ + ACP + Decanoate  (cytosol)

28. fatty-acid--CoA ligase (decanoate), peroxisomal, EC 6.2.1.3
   ATP + CoA + Decanoate -> PPi + H+ + AMP + Decanoyl-CoA  (cytosol)

29. (3R)-3-Hydroxybutanoyl-[acyl-carrier-protein] hydro-lyase, EC 4.2.1.59, 4.2.1.58, 4.2.1.60, 4.2.1.61
   (R)-3-Hydroxyoctanoyl-[acyl-carrier protein] -> H2O + (2E)-Octenoyl-[acp]  (cytosol)

30. Octanoyl-[acyl-carrier protein]:malonyl-CoA C-acyltransferase(decarboxylating, oxoacyl- and enoyl-reducing), EC 1.3.1.9
   H+ + NADH + (2E)-Octenoyl-[acp] -> NAD + Octanoyl-ACP  (cytosol)
   Genes: k141_155335_4479_3715

31. Octanoyl-[acyl-carrier protein]:malonyl-[acyl-carrier-protein] C-acyltransferase (decarboxylating), EC 2.3.1.179, 2.3.1.41
   H+ + Octanoyl-ACP + Malonyl-acyl-carrierprotein- -> CO2 + 3-oxodecanoyl-acp + ACP  (cytosol)
   Genes: k141_92401_4888_3662 or k141_92401_7815_6907

32. fatty-acyl-ACP hydrolase, EC 3.1.2.14
   H2O + Octanoyl-ACP -> H+ + ACP + octanoate  (cytosol)

33. octanoyl-CoA ligase, EC 6.2.1.3
   ATP + CoA + octanoate -> PPi + H+ + AMP + Octanoyl-CoA  (cytosol)

34. (3R)-3-Hydroxypalmitoyl-[acyl-carrier-protein] hydro-lyase, EC 4.2.1.59, 4.2.1.58, 4.2.1.60, 4.2.1.61
   HMA <-> H2O + (2E)-Tetradecenoyl-[acp]  (cytosol)

35. Tetradecanoyl-[acyl-carrier protein]:malonyl-CoA C-acyltransferase(decarboxylating, oxoacyl- and enoyl-reducing), EC 1.3.1.9
   H+ + NADH + (2E)-Tetradecenoyl-[acp] -> NAD + Myristoyl-ACP  (cytosol)
   Genes: k141_155335_4479_3715

36. Tetradecanoyl-[acyl-carrier protein]:malonyl-[acyl-carrier-protein] C-acyltransferase (decarboxylating), EC 2.3.1.179, 2.3.1.41
   H+ + Myristoyl-ACP + Malonyl-acyl-carrierprotein- -> CO2 + ACP + 3-oxohexadecanoyl-acp  (cytosol)
   Genes: k141_92401_4888_3662 or k141_92401_7815_6907

37. fatty-acyl-ACP hydrolase, EC 3.1.2.14
   H2O + Myristoyl-ACP -> H+ + ACP + Myristic acid  (cytosol)

38. acyl-coenzyme A ligase, EC 6.2.1.3
   ATP + CoA + Myristic acid -> PPi + H+ + AMP + Myristoyl-CoA  (cytosol)

39. acyl-[acyl-carrier-protein]:NAD+ oxidoreductase, EC 1.3.1.9
   H+ + NADH + trans-2,3-Dehydroacyl-[acyl-carrier protein] -> NAD + Acyl-[acyl-carrier protein]  (cytosol)
   Genes: k141_155335_4479_3715

40. (3R)-3-Hydroxypalmitoyl-[acyl-carrier protein] hydro-lyase, EC 4.2.1.59, 4.2.1.58, 4.2.1.60, 4.2.1.61
   R-3-hydroxypalmitoyl-acyl-carrierprotein- <-> H2O + 2-Hexadecenoyl-[acyl-carrier protein]  (cytosol)

41. rxn07579, EC 1.3.1.9
   H+ + NADH + (2E)-Octadecenoyl-[acp] -> NAD + Stearoyl-[acyl-carrier protein]  (cytosol)
   Genes: k141_155335_4479_3715

42. RXN-9548, EC 3.1.2.14
   H2O + Stearoyl-[acyl-carrier protein] -> H+ + ACP + ocdca  (cytosol)

43. acyl-coenzyme A ligase, EC 6.2.1.3
   ATP + CoA + ocdca -> PPi + H+ + AMP + strcoa  (cytosol)

44. 3-hydroxyacyl-[acyl-carrier-protein] dehydratase (n-C12:1), EC 4.2.1.59, 4.2.1.58, 4.2.1.60, 4.2.1.61
   (R)-3-hydroxy-cis-dodec-5-enoyl-[acyl-carrier protein] -> H2O + trans-3-cis-5-dodecenoyl-[acyl-carrier protein]  (cytosol)

45. enoyl-[acyl-carrier-protein] reductase (NADH) (n-C12:1), EC 1.3.1.9
   H+ + NADH + trans-3-cis-5-dodecenoyl-[acyl-carrier protein] <-> NAD + cis-dodec-5-enoyl-[acyl-carrier protein]  (cytosol)
   Genes: k141_155335_4479_3715

46. 3-oxoacyl-[acyl-carrier-protein] synthase (n-C14:1), EC 2.3.1.179, 2.3.1.41
   H+ + Malonyl-acyl-carrierprotein- + cis-dodec-5-enoyl-[acyl-carrier protein] -> CO2 + ACP + 3-oxo-cis-myristol-7-eoyl-[acyl-carrier protein]  (cytosol)
   Genes: k141_92401_4888_3662

47. 3-hydroxyacyl-[acyl-carrier-protein] dehydratase (n-C14:1), EC 4.2.1.59, 4.2.1.58, 4.2.1.60, 4.2.1.61
   (R)-3-hydroxy-cis-myristol-7-eoyl-[acyl-carrier protein] -> H2O + trans-3-cis-7-myristoleoyl-[acyl-carrier protein]  (cytosol)

48. enoyl-[acyl-carrier-protein] reductase (NADH) (n-C14:1), EC 1.3.1.9
   H+ + NADH + trans-3-cis-7-myristoleoyl-[acyl-carrier protein] <-> NAD + Tetradecenoyl-ACP  (cytosol)
   Genes: k141_155335_4479_3715

49. 3-oxoacyl-[acyl-carrier-protein] synthase (n-C16:1), EC 2.3.1.179, 2.3.1.41
   H+ + Malonyl-acyl-carrierprotein- + Tetradecenoyl-ACP -> CO2 + ACP + 3-oxo-cis-palm-9-eoyl-[acyl-carrier protein]  (cytosol)
   Genes: k141_92401_4888_3662

50. 3-hydroxyacyl-[acyl-carrier-protein] dehydratase (n-C16:1), EC 4.2.1.59, 4.2.1.58, 4.2.1.60, 4.2.1.61
   (R)-3-hydroxy-cis-palm-9-eoyl-[acyl-carrier protein] -> H2O + trans-3-cis-9-palmitoleoyl-[acyl-carrier protein]  (cytosol)

51. enoyl-[acyl-carrier-protein] reductase (NADH) (n-C16:1), EC 1.3.1.9
   H+ + NADH + trans-3-cis-9-palmitoleoyl-[acyl-carrier protein] <-> NAD + Hexadecenoyl-ACP  (cytosol)
   Genes: k141_155335_4479_3715

52. 3-oxoacyl-[acyl-carrier-protein] synthase (n-C18:1), EC 2.3.1.179, 2.3.1.41
   H+ + Malonyl-acyl-carrierprotein- + Hexadecenoyl-ACP -> CO2 + ACP + 3-oxo-cis-vacc-11-enoyl-[acyl-carrier protein]  (cytosol)
   Genes: k141_92401_4888_3662

53. 3-hydroxyacyl-[acyl-carrier-protein] dehydratase (n-C18:0), EC 4.2.1.59, 4.2.1.58, 4.2.1.60, 4.2.1.61
   R-3-Hydroxyoctadecanoyl-acyl-carrierprotein- -> H2O + trans-octadec-2-enoyl-[acyl-carrier protein]  (cytosol)

54. 3-hydroxyacyl-[acyl-carrier-protein] dehydratase (n-C18:1), EC 4.2.1.59, 4.2.1.58, 4.2.1.60, 4.2.1.61
   (R)-3-hydroxy-cis-vacc-11-enoyl-[acyl-carrier protein] -> H2O + trans-3-cis-11-vacceoyl-[acyl-carrier protein]  (cytosol)

55. enoyl-[acyl-carrier-protein] reductase (NADH) (n-C18:1), EC 1.3.1.9
   H+ + NADH + trans-3-cis-11-vacceoyl-[acyl-carrier protein] <-> NAD + Octadecenoyl-ACP  (cytosol)
   Genes: k141_155335_4479_3715

56. 3-oxoacyl-[acyl-carrier-protein] synthase (n-C12:1), EC 2.3.1.179, 2.3.1.41
   H+ + Malonyl-acyl-carrierprotein- + cis-dec-3-enoyl-[acyl-carrier protein] -> CO2 + ACP + 3-oxo-cis-dodec-5-enoyl-[acyl-carrier protein]  (cytosol)
   Genes: k141_92401_4888_3662

57. fatty-acid-CoA ligase (decanoate transport via vectoral Co-A coupling), EC 6.2.1.3
   ATP [cytosol] + CoA [cytosol] + H+ [extracellular space] + Decanoate [extracellular space] -> PPi [cytosol] + 2 H+ [cytosol] + AMP [cytosol] + Decanoyl-CoA [cytosol]

58. fatty-acid-CoA ligase (dodecanoate transport via vectoral Co-A coupling), EC 6.2.1.3
   ATP [cytosol] + CoA [cytosol] + H+ [extracellular space] + ddca [extracellular space] -> PPi [cytosol] + 2 H+ [cytosol] + AMP [cytosol] + Lauroyl-CoA [cytosol]

59. fatty-acid-CoA ligase (tetradecanoate transport via vectoral Co-A coupling), EC 6.2.1.3
   ATP [cytosol] + CoA [cytosol] + H+ [extracellular space] + Myristic acid [extracellular space] -> PPi [cytosol] + 2 H+ [cytosol] + AMP [cytosol] + Myristoyl-CoA [cytosol]

60. fatty-acid-CoA ligase (tetradecenoate transport via vectoral Co-A coupling), EC 6.2.1.3
   ATP [cytosol] + CoA [cytosol] + H+ [extracellular space] + tetradecenoate [extracellular space] -> PPi [cytosol] + H+ [cytosol] + AMP [cytosol] + Tetradecenoyl-CoA [cytosol]

61. fatty-acid-CoA ligase (hexadecanoate transport via vectoral Co-A coupling), EC 6.2.1.3
   ATP [cytosol] + CoA [cytosol] + H+ [extracellular space] + Palmitate [extracellular space] -> PPi [cytosol] + 2 H+ [cytosol] + AMP [cytosol] + Palmitoyl-CoA [cytosol]

62. fatty-acid-CoA ligase (hexadecenoate transport via vectoral Co-A coupling), EC 6.2.1.3
   ATP [cytosol] + CoA [cytosol] + H+ [extracellular space] + hexadecenoate [extracellular space] -> PPi [cytosol] + H+ [cytosol] + AMP [cytosol] + Hexadecenoyl-CoA [cytosol]

63. fatty-acid-CoA ligase (octadecanoate transport via vectoral Co-A coupling), EC 6.2.1.3
   ATP [cytosol] + CoA [cytosol] + H+ [extracellular space] + ocdca [extracellular space] -> PPi [cytosol] + 2 H+ [cytosol] + AMP [cytosol] + strcoa [cytosol]

64. fatty-acid-CoA ligase (octadecenoate transport via vectoral Co-A coupling), EC 6.2.1.3
   ATP [cytosol] + CoA [cytosol] + H+ [extracellular space] + octadecenoate [extracellular space] -> PPi [cytosol] + H+ [cytosol] + AMP [cytosol] + Octadecenoyl-CoA [cytosol]

65. fatty-acid-CoA ligase (hexanoate transport via vectoral Co-A coupling), EC 6.2.1.3
   ATP [cytosol] + CoA [cytosol] + H+ [extracellular space] + Hexanoate [extracellular space] -> PPi [cytosol] + 2 H+ [cytosol] + AMP [cytosol] + Hexanoyl-CoA [cytosol]

66. fatty-acid-CoA ligase (octanoate transport via vectoral Co-A coupling), EC 6.2.1.3
   ATP [cytosol] + CoA [cytosol] + H+ [extracellular space] + octanoate [extracellular space] -> PPi [cytosol] + 2 H+ [cytosol] + AMP [cytosol] + Octanoyl-CoA [cytosol]

67. fatty-acid--CoA ligase (octadecynoate), EC 6.2.1.3
   ATP + CoA + octadecynoate -> PPi + AMP + Octadecynoyl-CoA  (cytosol)

68. fatty-acyl-ACP hydrolase, EC 3.1.2.14
   H2O + Octadecanoyl-ACP -> H+ + ACP + ocdca  (cytosol)

69. fatty-acid--CoA ligase (Iso-C16:1), EC 6.2.1.3
   ATP + CoA + Fatty acid (Iso-C16:1) <-> PPi + H+ + AMP + Iso-C16:1 CoA  (cytosol)

70. fatty-acid--CoA ligase (anteiso-C17:1), EC 6.2.1.3
   ATP + CoA + Fatty acid (Anteiso-C17:1) <-> PPi + H+ + AMP + Anteiso-C17:1 CoA  (cytosol)

71. fatty-acid--CoA ligase (Iso-C17:1), EC 6.2.1.3
   ATP + CoA + Fatty acid (Iso-C17:1) <-> PPi + H+ + AMP + Iso-C17:1 CoA  (cytosol)

72. fatty-acid--CoA ligase (Iso-C14:0), EC 6.2.1.3
   ATP + CoA + fa1 -> PPi + AMP + Iso-C14:0 CoA  (cytosol)

73. fatty-acid--CoA ligase (anteiso-C15:0), EC 6.2.1.3
   ATP + CoA + fa4 -> PPi + AMP + Anteiso-C15:0 CoA  (cytosol)

74. fatty-acid--CoA ligase (Iso-C15:0), EC 6.2.1.3
   ATP + CoA + fa3 -> PPi + AMP + Iso-C15:0 CoA  (cytosol)

75. fatty-acid--CoA ligase (Iso-C16:0), EC 6.2.1.3
   ATP + CoA + fa6 -> PPi + AMP + Iso-C16:0 CoA  (cytosol)

76. fatty-acid--CoA ligase (Iso-C17:0), EC 6.2.1.3
   ATP + CoA + fa11 -> PPi + AMP + Iso-C17:0 CoA  (cytosol)

77. acyl coa transferase (c18:1(c9)), EC 6.2.1.3
   ATP + CoA + Oleate -> PPi + H+ + AMP + cis-octadec-9-enoyl-coa  (cytosol)

78. b-ketoacyl synthetase (Iso-C14:0), EC 2.3.1.179, 2.3.1.41
   12 H+ + 8 NADPH + 4 Malonyl-acyl-carrierprotein- + Iso-C6:0 ACP -> 4 H2O + 8 NADP + 4 CO2 + 4 ACP + Iso-C14:0 ACP  (cytosol)
   Genes: k141_92401_4888_3662

79. b-ketoacyl synthetase (Iso-C15:0), EC 2.3.1.179, 2.3.1.41
   12 H+ + 8 NADPH + 4 Malonyl-acyl-carrierprotein- + Iso-C7:0 ACP -> 4 H2O + 8 NADP + 4 CO2 + 4 ACP + iso-C15:0 ACP  (cytosol)
   Genes: k141_92401_4888_3662

80. b-ketoacyl synthetase (C15:0), EC 2.3.1.179, 2.3.1.41
   15 H+ + 10 NADPH + 5 Malonyl-acyl-carrierprotein- + Fatty Acid (n-C5:0 ACP) -> 5 H2O + 10 NADP + 5 CO2 + 5 ACP + pentadecanoyl-ACP (n-C15:0ACP)  (cytosol)
   Genes: k141_92401_4888_3662

81. b-ketoacyl synthetase (Iso-C16:0), EC 2.3.1.179, 2.3.1.41
   15 H+ + 10 NADPH + 5 Malonyl-acyl-carrierprotein- + Iso-C6:0 ACP -> 5 H2O + 10 NADP + 5 CO2 + 5 ACP + Iso-C16:0 ACP  (cytosol)
   Genes: k141_92401_4888_3662

82. b-ketoacyl synthetase (C17:0), EC 2.3.1.179, 2.3.1.41
   18 H+ + 12 NADPH + 6 Malonyl-acyl-carrierprotein- + Fatty Acid (n-C5:0 ACP) -> 6 H2O + 12 NADP + 6 CO2 + 6 ACP + heptadecanoyl-ACP (n-C17:0ACP)  (cytosol)
   Genes: k141_92401_4888_3662

83. MALONYL-ACPDECARBOX-RXN, EC 2.3.1.179, 2.3.1.41
   H+ + Malonyl-acyl-carrierprotein- -> CO2 + Acetyl-ACP  (cytosol)
   Genes: k141_92401_4888_3662

84. Acyl-[acyl-carrier-protein]:malonyl-[acyl-carrier-protein] C-acyltransferase (decarboxylating), EC 2.3.1.179, 2.3.1.41
   H+ + Malonyl-acyl-carrierprotein- + Acetyl-ACP -> CO2 + ACP + Acetoacetyl-ACP  (cytosol)
   Genes: k141_92401_4888_3662 or k141_92401_7815_6907

Subsystem: stearate biosynthesis II (bacteria and plants)